Organism: Homo sapiens

Associated metabolites
PA(18:1(12Z)-2OH(9,10)/i-19:0); PA(18:1(12Z)-2OH(9,10)/i-20:0); PA(18:1(12Z)-2OH(9,10)/i-21:0); PA(18:1(12Z)-2OH(9,10)/i-22:0); PA(18:1(12Z)-2OH(9,10)/i-24:0); PA(18:1(12Z)-2OH(9,10)/P-16:0); PA(18:1(12Z)-O(9S,10R)/10:0); PA(18:1(12Z)-O(9S,10R)/12:0); PA(18:1(12Z)-O(9S,10R)/13:0); PA(18:1(12Z)-O(9S,10R)/14:0); PA(18:1(12Z)-O(9S,10R)/14:1(9Z)); PA(18:1(12Z)-O(9S,10R)/15:0); PA(18:1(12Z)-O(9S,10R)/16:0); PA(18:1(12Z)-O(9S,10R)/16:1(9Z)); PA(18:1(12Z)-O(9S,10R)/17:0); PA(18:1(12Z)-O(9S,10R)/18:0); PA(18:1(12Z)-O(9S,10R)/18:1(11Z)); PA(18:1(12Z)-O(9S,10R)/18:1(9Z)); PA(18:1(12Z)-O(9S,10R)/18:2(9Z,11Z)); PA(18:1(12Z)-O(9S,10R)/18:2(9Z,12Z)); PA(18:1(12Z)-O(9S,10R)/18:3(6Z,9Z,12Z)); PA(18:1(12Z)-O(9S,10R)/18:3(9Z,12Z,15Z)); PA(18:1(12Z)-O(9S,10R)/18:4(6Z,9Z,12Z,15Z)); PA(18:1(12Z)-O(9S,10R)/19:0); PA(18:1(12Z)-O(9S,10R)/19:2(10Z,13Z)); PA(18:1(12Z)-O(9S,10R)/20:0); PA(18:1(12Z)-O(9S,10R)/20:1(11Z)); PA(18:1(12Z)-O(9S,10R)/20:2(11Z,14Z)); PA(18:1(12Z)-O(9S,10R)/20:3(5Z,8Z,11Z)); PA(18:1(12Z)-O(9S,10R)/20:3(8Z,11Z,14Z)); PA(18:1(12Z)-O(9S,10R)/20:4(5Z,8Z,11Z,14Z)); PA(18:1(12Z)-O(9S,10R)/20:4(8Z,11Z,14Z,17Z)); PA(18:1(12Z)-O(9S,10R)/20:5(5Z,8Z,11Z,14Z,17Z)); PA(18:1(12Z)-O(9S,10R)/21:0); PA(18:1(12Z)-O(9S,10R)/22:0); PA(18:1(12Z)-O(9S,10R)/22:1(13Z)); PA(18:1(12Z)-O(9S,10R)/22:2(13Z,16Z)); PA(18:1(12Z)-O(9S,10R)/22:4(7Z,10Z,13Z,16Z)); PA(18:1(12Z)-O(9S,10R)/22:5(4Z,7Z,10Z,13Z,16Z)); PA(18:1(12Z)-O(9S,10R)/22:5(7Z,10Z,13Z,16Z,19Z)); PA(18:1(12Z)-O(9S,10R)/22:6(4Z,7Z,10Z,13Z,16Z,19Z)); PA(18:1(12Z)-O(9S,10R)/24:0); PA(18:1(12Z)-O(9S,10R)/24:1(15Z)); PA(18:1(12Z)-O(9S,10R)/2:0); PA(18:1(12Z)-O(9S,10R)/8:0); PA(18:1(12Z)-O(9S,10R)/a-13:0); PA(18:1(12Z)-O(9S,10R)/a-15:0); PA(18:1(12Z)-O(9S,10R)/a-17:0); PA(18:1(12Z)-O(9S,10R)/a-21:0); PA(18:1(12Z)-O(9S,10R)/a-25:0); PA(18:1(12Z)-O(9S,10R)/i-12:0); PA(18:1(12Z)-O(9S,10R)/i-13:0); PA(18:1(12Z)-O(9S,10R)/i-14:0); PA(18:1(12Z)-O(9S,10R)/i-15:0); PA(18:1(12Z)-O(9S,10R)/i-16:0); PA(18:1(12Z)-O(9S,10R)/i-17:0); PA(18:1(12Z)-O(9S,10R)/i-18:0); PA(18:1(12Z)-O(9S,10R)/i-19:0); PA(18:1(12Z)-O(9S,10R)/i-20:0); PA(18:1(12Z)-O(9S,10R)/i-21:0); PA(18:1(12Z)-O(9S,10R)/i-22:0); PA(18:1(12Z)-O(9S,10R)/i-24:0); PA(18:1(12Z)-O(9S,10R)/P-16:0); PA(18:1(9Z)-O(12,13)/10:0); PA(18:1(9Z)-O(12,13)/12:0); PA(18:1(9Z)-O(12,13)/13:0); PA(18:1(9Z)-O(12,13)/14:0); PA(18:1(9Z)-O(12,13)/14:1(9Z)); PA(18:1(9Z)-O(12,13)/15:0); PA(18:1(9Z)-O(12,13)/16:0); PA(18:1(9Z)-O(12,13)/16:1(9Z)); PA(18:1(9Z)-O(12,13)/17:0); PA(18:1(9Z)-O(12,13)/18:0); PA(18:1(9Z)-O(12,13)/18:1(11Z)); PA(18:1(9Z)-O(12,13)/18:1(9Z)); PA(18:1(9Z)-O(12,13)/18:2(9Z,11Z)); PA(18:1(9Z)-O(12,13)/18:2(9Z,12Z)); PA(18:1(9Z)-O(12,13)/18:3(6Z,9Z,12Z)); PA(18:1(9Z)-O(12,13)/18:3(9Z,12Z,15Z)); PA(18:1(9Z)-O(12,13)/18:4(6Z,9Z,12Z,15Z)); PA(18:1(9Z)-O(12,13)/19:0); PA(18:1(9Z)-O(12,13)/19:2(10Z,13Z)); PA(18:1(9Z)-O(12,13)/20:0); PA(18:1(9Z)-O(12,13)/20:1(11Z)); PA(18:1(9Z)-O(12,13)/20:2(11Z,14Z)); PA(18:1(9Z)-O(12,13)/20:3(5Z,8Z,11Z)); PA(18:1(9Z)-O(12,13)/20:3(8Z,11Z,14Z)); PA(18:1(9Z)-O(12,13)/20:4(5Z,8Z,11Z,14Z)); PA(18:1(9Z)-O(12,13)/20:4(8Z,11Z,14Z,17Z)); PA(18:1(9Z)-O(12,13)/20:5(5Z,8Z,11Z,14Z,17Z)); PA(18:1(9Z)-O(12,13)/21:0); PA(18:1(9Z)-O(12,13)/22:0); PA(18:1(9Z)-O(12,13)/22:1(13Z)); PA(18:1(9Z)-O(12,13)/22:2(13Z,16Z)); PA(18:1(9Z)-O(12,13)/22:4(7Z,10Z,13Z,16Z)); PA(18:1(9Z)-O(12,13)/22:5(4Z,7Z,10Z,13Z,16Z)); PA(18:1(9Z)-O(12,13)/22:5(7Z,10Z,13Z,16Z,19Z)); PA(18:1(9Z)-O(12,13)/22:6(4Z,7Z,10Z,13Z,16Z,19Z)); PA(18:1(9Z)-O(12,13)/24:0); PA(18:1(9Z)-O(12,13)/24:1(15Z)); PA(18:1(9Z)-O(12,13)/2:0); PA(18:1(9Z)-O(12,13)/8:0); PA(18:1(9Z)-O(12,13)/a-13:0); PA(18:1(9Z)-O(12,13)/a-15:0); PA(18:1(9Z)-O(12,13)/a-17:0); PA(18:1(9Z)-O(12,13)/a-21:0); PA(18:1(9Z)-O(12,13)/a-25:0); PA(18:1(9Z)-O(12,13)/i-12:0); PA(18:1(9Z)-O(12,13)/i-13:0); PA(18:1(9Z)-O(12,13)/i-14:0); PA(18:1(9Z)-O(12,13)/i-15:0); PA(18:1(9Z)-O(12,13)/i-16:0); PA(18:1(9Z)-O(12,13)/i-17:0); PA(18:1(9Z)-O(12,13)/i-18:0); PA(18:1(9Z)-O(12,13)/i-19:0); PA(18:1(9Z)-O(12,13)/i-20:0); PA(18:1(9Z)-O(12,13)/i-21:0); PA(18:1(9Z)-O(12,13)/i-22:0); PA(18:1(9Z)-O(12,13)/i-24:0); PA(18:1(9Z)-O(12,13)/P-16:0); PA(18:1(9Z)/14:0); PA(18:1(9Z)/14:1(9Z)); PA(18:1(9Z)/15:0); PA(18:1(9Z)/16:0); PA(18:1(9Z)/16:1(9Z)); PA(18:1(9Z)/18:0); PA(18:1(9Z)/18:1(12Z)-2OH(9,10)); PA(18:1(9Z)/18:1(12Z)-O(9S,10R)); PA(18:1(9Z)/18:1(9Z)-O(12,13)); PA(18:1(9Z)/18:2(10E,12Z)+=O(9)); PA(18:1(9Z)/18:2(9Z,11E)+=O(13)); PA(18:1(9Z)/18:2(9Z,12Z)); PA(18:1(9Z)/18:3(10,12,15)-OH(9)); PA(18:1(9Z)/18:3(6Z,9Z,12Z)); PA(18:1(9Z)/18:3(9,11,15)-OH(13)); PA(18:1(9Z)/18:3(9Z,12Z,15Z)); PA(18:1(9Z)/18:4(6Z,9Z,12Z,15Z)); PA(18:1(9Z)/20:0); PA(18:1(9Z)/20:1(11Z)); PA(18:1(9Z)/20:2(11Z,14Z)); PA(18:1(9Z)/20:3(5Z,11Z,14Z)-O(8,9)); PA(18:1(9Z)/20:3(5Z,8Z,11Z)); PA(18:1(9Z)/20:3(5Z,8Z,11Z)-O(14R,15S)); PA(18:1(9Z)/20:3(5Z,8Z,14Z)-O(11S,12R)); PA(18:1(9Z)/20:3(6,8,11)-OH(5)); PA(18:1(9Z)/20:3(8Z,11Z,14Z)); PA(18:1(9Z)/20:3(8Z,11Z,14Z)-2OH(5,6)); PA(18:1(9Z)/20:3(8Z,11Z,14Z)-O(5,6)); PA(18:1(9Z)/20:4(5E,8Z,12Z,14Z)-OH(11R)); PA(18:1(9Z)/20:4(5Z,7E,11Z,14Z)-OH(9)); PA(18:1(9Z)/20:4(5Z,8Z,10E,14Z)-OH(12S)); PA(18:1(9Z)/20:4(5Z,8Z,11Z,13E)+=O(15)); PA(18:1(9Z)/20:4(5Z,8Z,11Z,13E)-OH(15S)); PA(18:1(9Z)/20:4(5Z,8Z,11Z,14Z)); PA(18:1(9Z)/20:4(5Z,8Z,11Z,14Z)-OH(16R)); PA(18:1(9Z)/20:4(5Z,8Z,11Z,14Z)-OH(17)); PA(18:1(9Z)/20:4(5Z,8Z,11Z,14Z)-OH(18R)); PA(18:1(9Z)/20:4(5Z,8Z,11Z,14Z)-OH(19S)); PA(18:1(9Z)/20:4(5Z,8Z,11Z,14Z)-OH(20)); PA(18:1(9Z)/20:4(6E,8Z,11Z,13E)-2OH(5S,15S)); PA(18:1(9Z)/20:4(6E,8Z,11Z,14Z)+=O(5)); PA(18:1(9Z)/20:4(6E,8Z,11Z,14Z)-OH(5S)); PA(18:1(9Z)/20:4(6Z,8E,10E,14Z)-2OH(5S,12R)); PA(18:1(9Z)/20:4(7E,9E,11Z,13E)-3OH(5S,6R,15S)); PA(18:1(9Z)/20:4(8Z,11Z,14Z,17Z)); PA(18:1(9Z)/20:4(8Z,11Z,14Z,17Z)-2OH(5S,6R)); PA(18:1(9Z)/20:5(5Z,8Z,10E,14Z,17Z)-OH(12)); PA(18:1(9Z)/20:5(5Z,8Z,11Z,14Z,16E)-OH(18)); PA(18:1(9Z)/20:5(5Z,8Z,11Z,14Z,16E)-OH(18R)); PA(18:1(9Z)/20:5(5Z,8Z,11Z,14Z,17Z)); PA(18:1(9Z)/20:5(6E,8Z,11Z,14Z,17Z)-OH(5)); PA(18:1(9Z)/20:5(7Z,9Z,11E,13E,17Z)-3OH(5,6,15)); PA(18:1(9Z)/22:0); PA(18:1(9Z)/22:1(13Z)); PA(18:1(9Z)/22:2(13Z,16Z)); PA(18:1(9Z)/22:4(7Z,10Z,13Z,16Z)); PA(18:1(9Z)/22:5(4Z,7Z,10Z,13Z,16Z)); PA(18:1(9Z)/22:5(4Z,7Z,10Z,13Z,19Z)-O(16,17)); PA(18:1(9Z)/22:5(7Z,10Z,13Z,16Z,19Z)); PA(18:1(9Z)/22:6(4Z,7Z,10Z,12E,16Z,19Z)-OH(14)); PA(18:1(9Z)/22:6(4Z,7Z,10Z,13E,15E,19Z)-OH(17)); PA(18:1(9Z)/22:6(4Z,7Z,10Z,13Z,16Z,19Z)); PA(18:1(9Z)/22:6(4Z,7Z,11E,13Z,15E,19Z)-2OH(10S,17)); PA(18:1(9Z)/22:6(4Z,8Z,10Z,13Z,16Z,19Z)-OH(7)); PA(18:1(9Z)/22:6(5Z,7Z,10Z,13Z,16Z,19Z)-OH(4)); PA(18:1(9Z)/22:6(5Z,8E,10Z,13Z,15E,19Z)-2OH(7S, 17S)); PA(18:1(9Z)/24:0); PA(18:1(9Z)/24:1(15Z)); PA(18:1(9Z)/5-iso PGF2VI); PA(18:1(9Z)/6 keto-PGF1alpha); PA(18:1(9Z)/LTE4); PA(18:1(9Z)/PGD1); PA(18:1(9Z)/PGD2); PA(18:1(9Z)/PGE1); PA(18:1(9Z)/PGE2); PA(18:1(9Z)/PGF1alpha); PA(18:1(9Z)/PGF2alpha); PA(18:1(9Z)/PGJ2); PA(18:1(9Z)/TXB2); PA(18:2(10E,12Z)+=O(9)/10:0); PA(18:2(10E,12Z)+=O(9)/12:0); PA(18:2(10E,12Z)+=O(9)/13:0); PA(18:2(10E,12Z)+=O(9)/14:0); PA(18:2(10E,12Z)+=O(9)/14:1(9Z)); PA(18:2(10E,12Z)+=O(9)/15:0); PA(18:2(10E,12Z)+=O(9)/16:0); PA(18:2(10E,12Z)+=O(9)/16:1(9Z)); PA(18:2(10E,12Z)+=O(9)/17:0); PA(18:2(10E,12Z)+=O(9)/18:0); PA(18:2(10E,12Z)+=O(9)/18:1(11Z)); PA(18:2(10E,12Z)+=O(9)/18:1(9Z)); PA(18:2(10E,12Z)+=O(9)/18:2(9Z,11Z)); PA(18:2(10E,12Z)+=O(9)/18:2(9Z,12Z)); PA(18:2(10E,12Z)+=O(9)/18:3(6Z,9Z,12Z)); PA(18:2(10E,12Z)+=O(9)/18:3(9Z,12Z,15Z)); PA(18:2(10E,12Z)+=O(9)/18:4(6Z,9Z,12Z,15Z)); PA(18:2(10E,12Z)+=O(9)/19:0); PA(18:2(10E,12Z)+=O(9)/19:2(10Z,13Z)); PA(18:2(10E,12Z)+=O(9)/20:0); PA(18:2(10E,12Z)+=O(9)/20:1(11Z)); PA(18:2(10E,12Z)+=O(9)/20:2(11Z,14Z)); PA(18:2(10E,12Z)+=O(9)/20:3(5Z,8Z,11Z)); PA(18:2(10E,12Z)+=O(9)/20:3(8Z,11Z,14Z)); PA(18:2(10E,12Z)+=O(9)/20:4(5Z,8Z,11Z,14Z)); PA(18:2(10E,12Z)+=O(9)/20:4(8Z,11Z,14Z,17Z)); PA(18:2(10E,12Z)+=O(9)/20:5(5Z,8Z,11Z,14Z,17Z)); PA(18:2(10E,12Z)+=O(9)/21:0); PA(18:2(10E,12Z)+=O(9)/22:0); PA(18:2(10E,12Z)+=O(9)/22:1(13Z)); PA(18:2(10E,12Z)+=O(9)/22:2(13Z,16Z)); PA(18:2(10E,12Z)+=O(9)/22:4(7Z,10Z,13Z,16Z)); PA(18:2(10E,12Z)+=O(9)/22:5(4Z,7Z,10Z,13Z,16Z)); PA(18:2(10E,12Z)+=O(9)/22:5(7Z,10Z,13Z,16Z,19Z)); PA(18:2(10E,12Z)+=O(9)/22:6(4Z,7Z,10Z,13Z,16Z,19Z)); PA(18:2(10E,12Z)+=O(9)/24:0); PA(18:2(10E,12Z)+=O(9)/24:1(15Z)); PA(18:2(10E,12Z)+=O(9)/2:0); PA(18:2(10E,12Z)+=O(9)/8:0); PA(18:2(10E,12Z)+=O(9)/a-13:0); PA(18:2(10E,12Z)+=O(9)/a-15:0); PA(18:2(10E,12Z)+=O(9)/a-17:0); PA(18:2(10E,12Z)+=O(9)/a-21:0); PA(18:2(10E,12Z)+=O(9)/a-25:0); PA(18:2(10E,12Z)+=O(9)/i-12:0); PA(18:2(10E,12Z)+=O(9)/i-13:0); PA(18:2(10E,12Z)+=O(9)/i-14:0); PA(18:2(10E,12Z)+=O(9)/i-15:0); PA(18:2(10E,12Z)+=O(9)/i-16:0); PA(18:2(10E,12Z)+=O(9)/i-17:0); PA(18:2(10E,12Z)+=O(9)/i-18:0); PA(18:2(10E,12Z)+=O(9)/i-19:0); PA(18:2(10E,12Z)+=O(9)/i-20:0); PA(18:2(10E,12Z)+=O(9)/i-21:0); PA(18:2(10E,12Z)+=O(9)/i-22:0); PA(18:2(10E,12Z)+=O(9)/i-24:0); PA(18:2(10E,12Z)+=O(9)/P-16:0); PA(18:2(9Z,11E)+=O(13)/10:0); PA(18:2(9Z,11E)+=O(13)/12:0); PA(18:2(9Z,11E)+=O(13)/13:0); PA(18:2(9Z,11E)+=O(13)/14:0); PA(18:2(9Z,11E)+=O(13)/14:1(9Z)); PA(18:2(9Z,11E)+=O(13)/15:0); PA(18:2(9Z,11E)+=O(13)/16:0); PA(18:2(9Z,11E)+=O(13)/16:1(9Z)); PA(18:2(9Z,11E)+=O(13)/17:0); PA(18:2(9Z,11E)+=O(13)/18:0); PA(18:2(9Z,11E)+=O(13)/18:1(11Z)); PA(18:2(9Z,11E)+=O(13)/18:1(9Z)); PA(18:2(9Z,11E)+=O(13)/18:2(9Z,11Z)); PA(18:2(9Z,11E)+=O(13)/18:2(9Z,12Z)); PA(18:2(9Z,11E)+=O(13)/18:3(6Z,9Z,12Z)); PA(18:2(9Z,11E)+=O(13)/18:3(9Z,12Z,15Z)); PA(18:2(9Z,11E)+=O(13)/18:4(6Z,9Z,12Z,15Z)); PA(18:2(9Z,11E)+=O(13)/19:0); PA(18:2(9Z,11E)+=O(13)/19:2(10Z,13Z)); PA(18:2(9Z,11E)+=O(13)/20:0); PA(18:2(9Z,11E)+=O(13)/20:1(11Z)); PA(18:2(9Z,11E)+=O(13)/20:2(11Z,14Z)); PA(18:2(9Z,11E)+=O(13)/20:3(5Z,8Z,11Z)); PA(18:2(9Z,11E)+=O(13)/20:3(8Z,11Z,14Z)); PA(18:2(9Z,11E)+=O(13)/20:4(5Z,8Z,11Z,14Z)); PA(18:2(9Z,11E)+=O(13)/20:4(8Z,11Z,14Z,17Z)); PA(18:2(9Z,11E)+=O(13)/20:5(5Z,8Z,11Z,14Z,17Z)); PA(18:2(9Z,11E)+=O(13)/21:0); PA(18:2(9Z,11E)+=O(13)/22:0); PA(18:2(9Z,11E)+=O(13)/22:1(13Z)); PA(18:2(9Z,11E)+=O(13)/22:2(13Z,16Z)); PA(18:2(9Z,11E)+=O(13)/22:4(7Z,10Z,13Z,16Z)); PA(18:2(9Z,11E)+=O(13)/22:5(4Z,7Z,10Z,13Z,16Z)); PA(18:2(9Z,11E)+=O(13)/22:5(7Z,10Z,13Z,16Z,19Z)); PA(18:2(9Z,11E)+=O(13)/22:6(4Z,7Z,10Z,13Z,16Z,19Z)); PA(18:2(9Z,11E)+=O(13)/24:0); PA(18:2(9Z,11E)+=O(13)/24:1(15Z)); PA(18:2(9Z,11E)+=O(13)/2:0); PA(18:2(9Z,11E)+=O(13)/8:0); PA(18:2(9Z,11E)+=O(13)/a-13:0); PA(18:2(9Z,11E)+=O(13)/a-15:0); PA(18:2(9Z,11E)+=O(13)/a-17:0); PA(18:2(9Z,11E)+=O(13)/a-21:0); PA(18:2(9Z,11E)+=O(13)/a-25:0); PA(18:2(9Z,11E)+=O(13)/i-12:0); PA(18:2(9Z,11E)+=O(13)/i-13:0); PA(18:2(9Z,11E)+=O(13)/i-14:0); PA(18:2(9Z,11E)+=O(13)/i-15:0); PA(18:2(9Z,11E)+=O(13)/i-16:0); PA(18:2(9Z,11E)+=O(13)/i-17:0); PA(18:2(9Z,11E)+=O(13)/i-18:0); PA(18:2(9Z,11E)+=O(13)/i-19:0); PA(18:2(9Z,11E)+=O(13)/i-20:0); PA(18:2(9Z,11E)+=O(13)/i-21:0); PA(18:2(9Z,11E)+=O(13)/i-22:0); PA(18:2(9Z,11E)+=O(13)/i-24:0); PA(18:2(9Z,11E)+=O(13)/P-16:0); PA(18:2(9Z,11Z)/18:1(12Z)-2OH(9,10)); PA(18:2(9Z,11Z)/18:1(12Z)-O(9S,10R)); PA(18:2(9Z,11Z)/18:1(9Z)-O(12,13)); PA(18:2(9Z,11Z)/18:2(10E,12Z)+=O(9)); PA(18:2(9Z,11Z)/18:2(9Z,11E)+=O(13)); PA(18:2(9Z,11Z)/18:3(10,12,15)-OH(9)); PA(18:2(9Z,11Z)/18:3(9,11,15)-OH(13)); PA(18:2(9Z,11Z)/20:3(5Z,11Z,14Z)-O(8,9)); PA(18:2(9Z,11Z)/20:3(5Z,8Z,11Z)-O(14R,15S)); PA(18:2(9Z,11Z)/20:3(5Z,8Z,14Z)-O(11S,12R)); PA(18:2(9Z,11Z)/20:3(6,8,11)-OH(5)); PA(18:2(9Z,11Z)/20:3(8Z,11Z,14Z)-2OH(5,6)); PA(18:2(9Z,11Z)/20:3(8Z,11Z,14Z)-O(5,6)); PA(18:2(9Z,11Z)/20:4(5E,8Z,12Z,14Z)-OH(11R)); PA(18:2(9Z,11Z)/20:4(5Z,7E,11Z,14Z)-OH(9)); PA(18:2(9Z,11Z)/20:4(5Z,8Z,10E,14Z)-OH(12S)); PA(18:2(9Z,11Z)/20:4(5Z,8Z,11Z,13E)+=O(15)); PA(18:2(9Z,11Z)/20:4(5Z,8Z,11Z,13E)-OH(15S)); PA(18:2(9Z,11Z)/20:4(5Z,8Z,11Z,14Z)-OH(16R)); PA(18:2(9Z,11Z)/20:4(5Z,8Z,11Z,14Z)-OH(17)); PA(18:2(9Z,11Z)/20:4(5Z,8Z,11Z,14Z)-OH(18R)); PA(18:2(9Z,11Z)/20:4(5Z,8Z,11Z,14Z)-OH(19S)); PA(18:2(9Z,11Z)/20:4(5Z,8Z,11Z,14Z)-OH(20)); PA(18:2(9Z,11Z)/20:4(6E,8Z,11Z,13E)-2OH(5S,15S)); PA(18:2(9Z,11Z)/20:4(6E,8Z,11Z,14Z)+=O(5)); PA(18:2(9Z,11Z)/20:4(6E,8Z,11Z,14Z)-OH(5S)); PA(18:2(9Z,11Z)/20:4(6Z,8E,10E,14Z)-2OH(5S,12R)); PA(18:2(9Z,11Z)/20:4(7E,9E,11Z,13E)-3OH(5S,6R,15S)); PA(18:2(9Z,11Z)/20:4(8Z,11Z,14Z,17Z)-2OH(5S,6R)); PA(18:2(9Z,11Z)/20:5(5Z,8Z,10E,14Z,17Z)-OH(12)); PA(18:2(9Z,11Z)/20:5(5Z,8Z,11Z,14Z,16E)-OH(18)); PA(18:2(9Z,11Z)/20:5(5Z,8Z,11Z,14Z,16E)-OH(18R)); PA(18:2(9Z,11Z)/20:5(6E,8Z,11Z,14Z,17Z)-OH(5)); PA(18:2(9Z,11Z)/20:5(7Z,9Z,11E,13E,17Z)-3OH(5,6,15)); PA(18:2(9Z,11Z)/22:5(4Z,7Z,10Z,13Z,19Z)-O(16,17)); PA(18:2(9Z,11Z)/22:6(4Z,7Z,10Z,12E,16Z,19Z)-OH(14)); PA(18:2(9Z,11Z)/22:6(4Z,7Z,10Z,13E,15E,19Z)-OH(17)); PA(18:2(9Z,11Z)/22:6(4Z,7Z,11E,13Z,15E,19Z)-2OH(10S,17)); PA(18:2(9Z,11Z)/22:6(4Z,8Z,10Z,13Z,16Z,19Z)-OH(7)); PA(18:2(9Z,11Z)/22:6(5Z,7Z,10Z,13Z,16Z,19Z)-OH(4)); PA(18:2(9Z,11Z)/22:6(5Z,8E,10Z,13Z,15E,19Z)-2OH(7S, 17S)); PA(18:2(9Z,11Z)/5-iso PGF2VI); PA(18:2(9Z,11Z)/6 keto-PGF1alpha); PA(18:2(9Z,11Z)/LTE4); PA(18:2(9Z,11Z)/PGD1); PA(18:2(9Z,11Z)/PGD2); PA(18:2(9Z,11Z)/PGE1); PA(18:2(9Z,11Z)/PGE2); PA(18:2(9Z,11Z)/PGF1alpha); PA(18:2(9Z,11Z)/PGF2alpha); PA(18:2(9Z,11Z)/PGJ2); PA(18:2(9Z,11Z)/TXB2); PA(18:2(9Z,12Z)/14:0); PA(18:2(9Z,12Z)/14:1(9Z)); PA(18:2(9Z,12Z)/15:0); PA(18:2(9Z,12Z)/16:0); PA(18:2(9Z,12Z)/16:1(9Z)); PA(18:2(9Z,12Z)/18:0); PA(18:2(9Z,12Z)/18:1(11Z)); PA(18:2(9Z,12Z)/18:1(12Z)-2OH(9,10)); PA(18:2(9Z,12Z)/18:1(12Z)-O(9S,10R)); PA(18:2(9Z,12Z)/18:1(9Z)); PA(18:2(9Z,12Z)/18:1(9Z)-O(12,13)); PA(18:2(9Z,12Z)/18:2(10E,12Z)+=O(9)); PA(18:2(9Z,12Z)/18:2(9Z,11E)+=O(13)); PA(18:2(9Z,12Z)/18:2(9Z,12Z)); PA(18:2(9Z,12Z)/18:3(10,12,15)-OH(9)); PA(18:2(9Z,12Z)/18:3(6Z,9Z,12Z)); PA(18:2(9Z,12Z)/18:3(9,11,15)-OH(13)); PA(18:2(9Z,12Z)/18:3(9Z,12Z,15Z)); PA(18:2(9Z,12Z)/18:4(6Z,9Z,12Z,15Z)); PA(18:2(9Z,12Z)/20:0); PA(18:2(9Z,12Z)/20:1(11Z)); PA(18:2(9Z,12Z)/20:2(11Z,14Z)); PA(18:2(9Z,12Z)/20:3(5Z,11Z,14Z)-O(8,9)); PA(18:2(9Z,12Z)/20:3(5Z,8Z,11Z)); PA(18:2(9Z,12Z)/20:3(5Z,8Z,11Z)-O(14R,15S)); PA(18:2(9Z,12Z)/20:3(5Z,8Z,14Z)-O(11S,12R)); PA(18:2(9Z,12Z)/20:3(6,8,11)-OH(5)); PA(18:2(9Z,12Z)/20:3(8Z,11Z,14Z)); PA(18:2(9Z,12Z)/20:3(8Z,11Z,14Z)-2OH(5,6)); PA(18:2(9Z,12Z)/20:3(8Z,11Z,14Z)-O(5,6)); PA(18:2(9Z,12Z)/20:4(5E,8Z,12Z,14Z)-OH(11R)); PA(18:2(9Z,12Z)/20:4(5Z,7E,11Z,14Z)-OH(9)); PA(18:2(9Z,12Z)/20:4(5Z,8Z,10E,14Z)-OH(12S)); PA(18:2(9Z,12Z)/20:4(5Z,8Z,11Z,13E)+=O(15)); PA(18:2(9Z,12Z)/20:4(5Z,8Z,11Z,13E)-OH(15S)); PA(18:2(9Z,12Z)/20:4(5Z,8Z,11Z,14Z)); PA(18:2(9Z,12Z)/20:4(5Z,8Z,11Z,14Z)-OH(16R)); PA(18:2(9Z,12Z)/20:4(5Z,8Z,11Z,14Z)-OH(17)); PA(18:2(9Z,12Z)/20:4(5Z,8Z,11Z,14Z)-OH(18R)); PA(18:2(9Z,12Z)/20:4(5Z,8Z,11Z,14Z)-OH(19S)); PA(18:2(9Z,12Z)/20:4(5Z,8Z,11Z,14Z)-OH(20)); PA(18:2(9Z,12Z)/20:4(6E,8Z,11Z,13E)-2OH(5S,15S)); PA(18:2(9Z,12Z)/20:4(6E,8Z,11Z,14Z)+=O(5)); PA(18:2(9Z,12Z)/20:4(6E,8Z,11Z,14Z)-OH(5S)); PA(18:2(9Z,12Z)/20:4(6Z,8E,10E,14Z)-2OH(5S,12R)); PA(18:2(9Z,12Z)/20:4(7E,9E,11Z,13E)-3OH(5S,6R,15S)); PA(18:2(9Z,12Z)/20:4(8Z,11Z,14Z,17Z)); PA(18:2(9Z,12Z)/20:4(8Z,11Z,14Z,17Z)-2OH(5S,6R)); PA(18:2(9Z,12Z)/20:5(5Z,8Z,10E,14Z,17Z)-OH(12)); PA(18:2(9Z,12Z)/20:5(5Z,8Z,11Z,14Z,16E)-OH(18)); PA(18:2(9Z,12Z)/20:5(5Z,8Z,11Z,14Z,16E)-OH(18R)); PA(18:2(9Z,12Z)/20:5(5Z,8Z,11Z,14Z,17Z)); PA(18:2(9Z,12Z)/20:5(6E,8Z,11Z,14Z,17Z)-OH(5)); PA(18:2(9Z,12Z)/20:5(7Z,9Z,11E,13E,17Z)-3OH(5,6,15)); PA(18:2(9Z,12Z)/22:0); PA(18:2(9Z,12Z)/22:1(13Z)); PA(18:2(9Z,12Z)/22:2(13Z,16Z)); PA(18:2(9Z,12Z)/22:4(7Z,10Z,13Z,16Z)); PA(18:2(9Z,12Z)/22:5(4Z,7Z,10Z,13Z,16Z)); PA(18:2(9Z,12Z)/22:5(4Z,7Z,10Z,13Z,19Z)-O(16,17)); PA(18:2(9Z,12Z)/22:5(7Z,10Z,13Z,16Z,19Z)); PA(18:2(9Z,12Z)/22:6(4Z,7Z,10Z,12E,16Z,19Z)-OH(14)); PA(18:2(9Z,12Z)/22:6(4Z,7Z,10Z,13E,15E,19Z)-OH(17)); PA(18:2(9Z,12Z)/22:6(4Z,7Z,10Z,13Z,16Z,19Z)); PA(18:2(9Z,12Z)/22:6(4Z,7Z,11E,13Z,15E,19Z)-2OH(10S,17)); PA(18:2(9Z,12Z)/22:6(4Z,8Z,10Z,13Z,16Z,19Z)-OH(7)); PA(18:2(9Z,12Z)/22:6(5Z,7Z,10Z,13Z,16Z,19Z)-OH(4)); PA(18:2(9Z,12Z)/22:6(5Z,8E,10Z,13Z,15E,19Z)-2OH(7S, 17S)); PA(18:2(9Z,12Z)/24:0); PA(18:2(9Z,12Z)/24:1(15Z)); PA(18:2(9Z,12Z)/5-iso PGF2VI); PA(18:2(9Z,12Z)/6 keto-PGF1alpha); PA(18:2(9Z,12Z)/LTE4); PA(18:2(9Z,12Z)/PGD1); PA(18:2(9Z,12Z)/PGD2); PA(18:2(9Z,12Z)/PGE1); PA(18:2(9Z,12Z)/PGE2); PA(18:2(9Z,12Z)/PGF1alpha); PA(18:2(9Z,12Z)/PGF2alpha); PA(18:2(9Z,12Z)/PGJ2); PA(18:2(9Z,12Z)/TXB2); PA(18:3(10,12,15)-OH(9)/10:0); PA(18:3(10,12,15)-OH(9)/12:0); PA(18:3(10,12,15)-OH(9)/13:0); PA(18:3(10,12,15)-OH(9)/14:0); PA(18:3(10,12,15)-OH(9)/14:1(9Z)); PA(18:3(10,12,15)-OH(9)/15:0); PA(18:3(10,12,15)-OH(9)/16:0); PA(18:3(10,12,15)-OH(9)/16:1(9Z)); PA(18:3(10,12,15)-OH(9)/17:0); PA(18:3(10,12,15)-OH(9)/18:0); PA(18:3(10,12,15)-OH(9)/18:1(11Z)); PA(18:3(10,12,15)-OH(9)/18:1(9Z)); PA(18:3(10,12,15)-OH(9)/18:2(9Z,11Z)); PA(18:3(10,12,15)-OH(9)/18:2(9Z,12Z)); PA(18:3(10,12,15)-OH(9)/18:3(6Z,9Z,12Z)); PA(18:3(10,12,15)-OH(9)/18:3(9Z,12Z,15Z)); PA(18:3(10,12,15)-OH(9)/18:4(6Z,9Z,12Z,15Z)); PA(18:3(10,12,15)-OH(9)/19:0); PA(18:3(10,12,15)-OH(9)/19:2(10Z,13Z)); PA(18:3(10,12,15)-OH(9)/20:0); PA(18:3(10,12,15)-OH(9)/20:1(11Z)); PA(18:3(10,12,15)-OH(9)/20:2(11Z,14Z)); PA(18:3(10,12,15)-OH(9)/20:3(5Z,8Z,11Z)); PA(18:3(10,12,15)-OH(9)/20:3(8Z,11Z,14Z)); PA(18:3(10,12,15)-OH(9)/20:4(5Z,8Z,11Z,14Z)); PA(18:3(10,12,15)-OH(9)/20:4(8Z,11Z,14Z,17Z)); PA(18:3(10,12,15)-OH(9)/20:5(5Z,8Z,11Z,14Z,17Z)); PA(18:3(10,12,15)-OH(9)/21:0); PA(18:3(10,12,15)-OH(9)/22:0); PA(18:3(10,12,15)-OH(9)/22:1(13Z)); PA(18:3(10,12,15)-OH(9)/22:2(13Z,16Z)); PA(18:3(10,12,15)-OH(9)/22:4(7Z,10Z,13Z,16Z)); PA(18:3(10,12,15)-OH(9)/22:5(4Z,7Z,10Z,13Z,16Z)); PA(18:3(10,12,15)-OH(9)/22:5(7Z,10Z,13Z,16Z,19Z)); PA(18:3(10,12,15)-OH(9)/22:6(4Z,7Z,10Z,13Z,16Z,19Z)); PA(18:3(10,12,15)-OH(9)/24:0); PA(18:3(10,12,15)-OH(9)/24:1(15Z)); PA(18:3(10,12,15)-OH(9)/2:0); PA(18:3(10,12,15)-OH(9)/8:0); PA(18:3(10,12,15)-OH(9)/a-13:0); PA(18:3(10,12,15)-OH(9)/a-15:0); PA(18:3(10,12,15)-OH(9)/a-17:0); PA(18:3(10,12,15)-OH(9)/a-21:0); PA(18:3(10,12,15)-OH(9)/a-25:0); PA(18:3(10,12,15)-OH(9)/i-12:0); PA(18:3(10,12,15)-OH(9)/i-13:0); PA(18:3(10,12,15)-OH(9)/i-14:0); PA(18:3(10,12,15)-OH(9)/i-15:0); PA(18:3(10,12,15)-OH(9)/i-16:0); PA(18:3(10,12,15)-OH(9)/i-17:0); PA(18:3(10,12,15)-OH(9)/i-18:0); PA(18:3(10,12,15)-OH(9)/i-19:0); PA(18:3(10,12,15)-OH(9)/i-20:0); PA(18:3(10,12,15)-OH(9)/i-21:0); PA(18:3(10,12,15)-OH(9)/i-22:0); PA(18:3(10,12,15)-OH(9)/i-24:0); PA(18:3(10,12,15)-OH(9)/P-16:0); PA(18:3(6Z,9Z,12Z)/14:0); PA(18:3(6Z,9Z,12Z)/14:1(9Z)); PA(18:3(6Z,9Z,12Z)/15:0); PA(18:3(6Z,9Z,12Z)/16:0); PA(18:3(6Z,9Z,12Z)/16:1(9Z)); PA(18:3(6Z,9Z,12Z)/18:0); PA(18:3(6Z,9Z,12Z)/18:1(11Z)); PA(18:3(6Z,9Z,12Z)/18:1(12Z)-2OH(9,10)); PA(18:3(6Z,9Z,12Z)/18:1(12Z)-O(9S,10R)); PA(18:3(6Z,9Z,12Z)/18:1(9Z)); PA(18:3(6Z,9Z,12Z)/18:1(9Z)-O(12,13)); PA(18:3(6Z,9Z,12Z)/18:2(10E,12Z)+=O(9)); PA(18:3(6Z,9Z,12Z)/18:2(9Z,11E)+=O(13)); PA(18:3(6Z,9Z,12Z)/18:2(9Z,12Z)); PA(18:3(6Z,9Z,12Z)/18:3(10,12,15)-OH(9)); PA(18:3(6Z,9Z,12Z)/18:3(6Z,9Z,12Z)); PA(18:3(6Z,9Z,12Z)/18:3(9Z,12Z,15Z)); PA(18:3(6Z,9Z,12Z)/18:4(6Z,9Z,12Z,15Z)); PA(18:3(6Z,9Z,12Z)/20:0); PA(18:3(6Z,9Z,12Z)/20:1(11Z)); PA(18:3(6Z,9Z,12Z)/20:2(11Z,14Z)); PA(18:3(6Z,9Z,12Z)/20:3(5Z,11Z,14Z)-O(8,9)); PA(18:3(6Z,9Z,12Z)/20:3(5Z,8Z,11Z)); PA(18:3(6Z,9Z,12Z)/20:3(5Z,8Z,11Z)-O(14R,15S)); PA(18:3(6Z,9Z,12Z)/20:3(5Z,8Z,14Z)-O(11S,12R)); PA(18:3(6Z,9Z,12Z)/20:3(6,8,11)-OH(5)); PA(18:3(6Z,9Z,12Z)/20:3(8Z,11Z,14Z)); PA(18:3(6Z,9Z,12Z)/20:3(8Z,11Z,14Z)-2OH(5,6)); PA(18:3(6Z,9Z,12Z)/20:3(8Z,11Z,14Z)-O(5,6)); PA(18:3(6Z,9Z,12Z)/20:4(5E,8Z,12Z,14Z)-OH(11R)); PA(18:3(6Z,9Z,12Z)/20:4(5Z,7E,11Z,14Z)-OH(9)); PA(18:3(6Z,9Z,12Z)/20:4(5Z,8Z,10E,14Z)-OH(12S)); PA(18:3(6Z,9Z,12Z)/20:4(5Z,8Z,11Z,13E)+=O(15)); PA(18:3(6Z,9Z,12Z)/20:4(5Z,8Z,11Z,13E)-OH(15S)); PA(18:3(6Z,9Z,12Z)/20:4(5Z,8Z,11Z,14Z)); PA(18:3(6Z,9Z,12Z)/20:4(5Z,8Z,11Z,14Z)-OH(16R)); PA(18:3(6Z,9Z,12Z)/20:4(5Z,8Z,11Z,14Z)-OH(17)); PA(18:3(6Z,9Z,12Z)/20:4(5Z,8Z,11Z,14Z)-OH(18R)); PA(18:3(6Z,9Z,12Z)/20:4(5Z,8Z,11Z,14Z)-OH(19S)); PA(18:3(6Z,9Z,12Z)/20:4(5Z,8Z,11Z,14Z)-OH(20)); PA(18:3(6Z,9Z,12Z)/20:4(6E,8Z,11Z,13E)-2OH(5S,15S)); PA(18:3(6Z,9Z,12Z)/20:4(6E,8Z,11Z,14Z)+=O(5)); PA(18:3(6Z,9Z,12Z)/20:4(6E,8Z,11Z,14Z)-OH(5S)); PA(18:3(6Z,9Z,12Z)/20:4(6Z,8E,10E,14Z)-2OH(5S,12R)); PA(18:3(6Z,9Z,12Z)/20:4(7E,9E,11Z,13E)-3OH(5S,6R,15S)); PA(18:3(6Z,9Z,12Z)/20:4(8Z,11Z,14Z,17Z)); PA(18:3(6Z,9Z,12Z)/20:4(8Z,11Z,14Z,17Z)-2OH(5S,6R)); PA(18:3(6Z,9Z,12Z)/20:5(5Z,8Z,10E,14Z,17Z)-OH(12)); PA(18:3(6Z,9Z,12Z)/20:5(5Z,8Z,11Z,14Z,16E)-OH(18)); PA(18:3(6Z,9Z,12Z)/20:5(5Z,8Z,11Z,14Z,16E)-OH(18R)); PA(18:3(6Z,9Z,12Z)/20:5(5Z,8Z,11Z,14Z,17Z)); PA(18:3(6Z,9Z,12Z)/20:5(6E,8Z,11Z,14Z,17Z)-OH(5)); PA(18:3(6Z,9Z,12Z)/20:5(7Z,9Z,11E,13E,17Z)-3OH(5,6,15)); PA(18:3(6Z,9Z,12Z)/22:0); PA(18:3(6Z,9Z,12Z)/22:1(13Z)); PA(18:3(6Z,9Z,12Z)/22:2(13Z,16Z)); PA(18:3(6Z,9Z,12Z)/22:4(7Z,10Z,13Z,16Z)); PA(18:3(6Z,9Z,12Z)/22:5(4Z,7Z,10Z,13Z,16Z)); PA(18:3(6Z,9Z,12Z)/22:5(4Z,7Z,10Z,13Z,19Z)-O(16,17)); PA(18:3(6Z,9Z,12Z)/22:5(7Z,10Z,13Z,16Z,19Z)); PA(18:3(6Z,9Z,12Z)/22:6(4Z,7Z,10Z,12E,16Z,19Z)-OH(14)); PA(18:3(6Z,9Z,12Z)/22:6(4Z,7Z,10Z,13E,15E,19Z)-OH(17)); PA(18:3(6Z,9Z,12Z)/22:6(4Z,7Z,10Z,13Z,16Z,19Z)); PA(18:3(6Z,9Z,12Z)/22:6(4Z,7Z,11E,13Z,15E,19Z)-2OH(10S,17)); PA(18:3(6Z,9Z,12Z)/22:6(4Z,8Z,10Z,13Z,16Z,19Z)-OH(7)); PA(18:3(6Z,9Z,12Z)/22:6(5Z,7Z,10Z,13Z,16Z,19Z)-OH(4)); PA(18:3(6Z,9Z,12Z)/22:6(5Z,8E,10Z,13Z,15E,19Z)-2OH(7S, 17S)); PA(18:3(6Z,9Z,12Z)/24:0); PA(18:3(6Z,9Z,12Z)/24:1(15Z)); PA(18:3(6Z,9Z,12Z)/5-iso PGF2VI); PA(18:3(6Z,9Z,12Z)/6 keto-PGF1alpha); PA(18:3(6Z,9Z,12Z)/LTE4); PA(18:3(6Z,9Z,12Z)/PGD1); PA(18:3(6Z,9Z,12Z)/PGD2); PA(18:3(6Z,9Z,12Z)/PGE1); PA(18:3(6Z,9Z,12Z)/PGE2); PA(18:3(6Z,9Z,12Z)/PGF1alpha); PA(18:3(6Z,9Z,12Z)/PGF2alpha); PA(18:3(6Z,9Z,12Z)/PGJ2); PA(18:3(6Z,9Z,12Z)/TXB2); PA(18:3(9,11,15)-OH(13)/10:0); PA(18:3(9,11,15)-OH(13)/12:0); PA(18:3(9,11,15)-OH(13)/13:0); PA(18:3(9,11,15)-OH(13)/14:0); PA(18:3(9,11,15)-OH(13)/14:1(9Z)); PA(18:3(9,11,15)-OH(13)/15:0); PA(18:3(9,11,15)-OH(13)/16:0); PA(18:3(9,11,15)-OH(13)/16:1(9Z)); PA(18:3(9,11,15)-OH(13)/17:0); PA(18:3(9,11,15)-OH(13)/18:0); PA(18:3(9,11,15)-OH(13)/18:1(11Z)); PA(18:3(9,11,15)-OH(13)/18:1(9Z)); PA(18:3(9,11,15)-OH(13)/18:2(9Z,11Z)); PA(18:3(9,11,15)-OH(13)/18:2(9Z,12Z)); PA(18:3(9,11,15)-OH(13)/18:3(6Z,9Z,12Z)); PA(18:3(9,11,15)-OH(13)/18:3(9Z,12Z,15Z)); PA(18:3(9,11,15)-OH(13)/18:4(6Z,9Z,12Z,15Z)); PA(18:3(9,11,15)-OH(13)/19:0); PA(18:3(9,11,15)-OH(13)/19:2(10Z,13Z)); PA(18:3(9,11,15)-OH(13)/20:0); PA(18:3(9,11,15)-OH(13)/20:1(11Z)); PA(18:3(9,11,15)-OH(13)/20:2(11Z,14Z)); PA(18:3(9,11,15)-OH(13)/20:3(5Z,8Z,11Z)); PA(18:3(9,11,15)-OH(13)/20:3(8Z,11Z,14Z)); PA(18:3(9,11,15)-OH(13)/20:4(5Z,8Z,11Z,14Z)); PA(18:3(9,11,15)-OH(13)/20:4(8Z,11Z,14Z,17Z)); PA(18:3(9,11,15)-OH(13)/20:5(5Z,8Z,11Z,14Z,17Z)); PA(18:3(9,11,15)-OH(13)/21:0); PA(18:3(9,11,15)-OH(13)/22:0); PA(18:3(9,11,15)-OH(13)/22:1(13Z)); PA(18:3(9,11,15)-OH(13)/22:2(13Z,16Z)); PA(18:3(9,11,15)-OH(13)/22:4(7Z,10Z,13Z,16Z)); PA(18:3(9,11,15)-OH(13)/22:5(4Z,7Z,10Z,13Z,16Z)); PA(18:3(9,11,15)-OH(13)/22:5(7Z,10Z,13Z,16Z,19Z)); PA(18:3(9,11,15)-OH(13)/22:6(4Z,7Z,10Z,13Z,16Z,19Z)); PA(18:3(9,11,15)-OH(13)/24:0); PA(18:3(9,11,15)-OH(13)/24:1(15Z)); PA(18:3(9,11,15)-OH(13)/2:0); PA(18:3(9,11,15)-OH(13)/8:0); PA(18:3(9,11,15)-OH(13)/a-13:0); PA(18:3(9,11,15)-OH(13)/a-15:0); PA(18:3(9,11,15)-OH(13)/a-17:0); PA(18:3(9,11,15)-OH(13)/a-21:0); PA(18:3(9,11,15)-OH(13)/a-25:0); PA(18:3(9,11,15)-OH(13)/i-12:0); PA(18:3(9,11,15)-OH(13)/i-13:0); PA(18:3(9,11,15)-OH(13)/i-14:0); PA(18:3(9,11,15)-OH(13)/i-15:0); PA(18:3(9,11,15)-OH(13)/i-16:0); PA(18:3(9,11,15)-OH(13)/i-17:0); PA(18:3(9,11,15)-OH(13)/i-18:0); PA(18:3(9,11,15)-OH(13)/i-19:0); PA(18:3(9,11,15)-OH(13)/i-20:0); PA(18:3(9,11,15)-OH(13)/i-21:0); PA(18:3(9,11,15)-OH(13)/i-22:0); PA(18:3(9,11,15)-OH(13)/i-24:0); PA(18:3(9,11,15)-OH(13)/P-16:0)

Protein: Lipid phosphate phosphohydrolase 3 (gene PPAP2B, UniProt O14495, HMDBP00242, locus 1p32.2); also called PAP-2b, PAP2-beta, PAP2b, Phosphatidate phosphohydrolase type 2b, Phosphatidic acid phosphatase 2b, VCIP, Vascular endothelial growth factor and type I collagen-inducible protein (part 4 of 13)